m9-EX_fru_e10.0Context_Model (extrevaro/e-merlin): Biomass and maintenance functions
Organism: Escherichia coli str. K-12 substr. MG1655
3 reactions and 2 genes.
The model file names no subsystems; reactions are grouped by the subsystem or pathway that their identifiers have in BiGG, VMH, KEGG or MetaCyc, so a group may be only a fragment of its pathway.

- 0.000223 10-Formyltetrahydrofolate [cytosol] + 0.000223 2-Demethylmenaquinol 8 [cytosol] + 2.5e-05 [2Fe-2S] iron-sulfur cluster [cytosol] + 0.000248 [4Fe-4S] iron-sulfur cluster [cytosol] + 0.000223 5-Methyltetrahydrofolate [cytosol] + 0.000279 Acetyl-CoA [cytosol] + 0.000223 Adenosylcobalamin [cytosol] + 0.499149 L-Alanine [cytosol] + 0.000223 S-Adenosyl-L-methionine [cytosol] + 0.28742 L-Arginine [cytosol] + 0.234232 L-Asparagine [cytosol] + 0.234232 L-Aspartate [cytosol] + 54.12 ATP C10H12N5O13P3 [cytosol] + 0.000116 Bis-molybdopterin guanine dinucleotide [cytosol] + 2e-06 Biotin [cytosol] + 0.004952 Calcium [cytosol] + 0.000223 Chorismate [cytosol] + 0.004952 Chloride [cytosol] + 0.002944 Cardiolipin (tetrahexadecanoyl, n-C16:0) [periplasm] + 0.00229 Cardiolipin (tetrahexadec-9-enoyl, n-C16:1) [periplasm] + 0.00118 Cardiolipin (tetraoctadec-11-enoyl, n-C18:1) [periplasm] + 0.000168 Coenzyme A [cytosol] + 2.4e-05 Co2+ [cytosol] + 0.008151 Core oligosaccharide lipid A [extracellular space] + 0.129799 CTP C9H12N3O14P3 [cytosol] + 0.000674 Copper [cytosol] + 0.088988 L-Cysteine [cytosol] + 0.024805 DATP C10H12N5O12P3 [cytosol] + 0.025612 DCTP C9H12N3O13P3 [cytosol] + 0.025612 DGTP C10H12N5O13P3 [cytosol] + 0.024805 DTTP C10H13N2O14P3 [cytosol] + 0.000223 Enterochelin [cytosol] + 0.000223 Flavin adenine dinucleotide oxidized [cytosol] + 0.006388 Fe2+ [cytosol] + 0.007428 Iron (Fe3+) [cytosol] + 0.255712 L-Glutamine [cytosol] + 0.255712 L-Glutamate [cytosol] + 0.595297 Glycine [cytosol] + 0.154187 Glycogen C6H10O5 [cytosol] + 0.000223 Reduced glutathione [cytosol] + 0.209121 GTP C10H12N5O14P3 [cytosol] + 48.7529 H2O [cytosol] + 0.000223 Heme O C49H56FeN4O5 [cytosol] + 0.092056 L-Histidine [cytosol] + 0.282306 L-Isoleucine [cytosol] + 0.18569 Potassium [cytosol] + 0.437778 L-Leucine [cytosol] + 3e-06 Lipoate (protein bound) [cytosol] + 0.333448 L-Lysine [cytosol] + 3.1e-05 Malonyl CoA C24H33N7O19P3S [cytosol] + 0.149336 L-Methionine [cytosol] + 0.008253 Magnesium [cytosol] + 0.000223 5,10-Methylenetetrahydrofolate [cytosol] + 0.000658 Manganese [cytosol] + 7e-06 Molybdate [cytosol] + 7e-06 Molybdopterin cytosine dinucleotide [cytosol] + 7e-06 Molybdopterin guanine dinucleotide [cytosol] + 0.000223 Menaquinol 8 [cytosol] + 0.001345 Two linked disacharide tripeptide murein units (uncrosslinked, middle of chain) [periplasm] + 0.000605 Two disacharide linked murein units, tripeptide crosslinked tetrapeptide (A2pm->D-ala) (middle of chain) [periplasm] + 0.005381 Two linked disacharide tetrapeptide murein units (uncrosslinked, middle of chain) [periplasm] + 0.005448 Two disacharide linked murein units, tetrapeptide corsslinked tetrapeptide (A2pm->D-ala) (middle of chain) [periplasm] + 0.000673 Three disacharide linked murein units (tetrapeptide crosslinked tetrapeptide (A2pm->D-ala) & tetrapeptide corsslinked tetrapeptide (A2pm->D-ala)) (middle of chain) [periplasm] + 0.001787 Nicotinamide adenine dinucleotide [cytosol] + 4.5e-05 Nicotinamide adenine dinucleotide - reduced [cytosol] + 0.000112 Nicotinamide adenine dinucleotide phosphate [cytosol] + 0.000335 Nicotinamide adenine dinucleotide phosphate - reduced [cytosol] + 0.012379 Ammonium [cytosol] + 0.000307 Nickel [cytosol] + 0.012366 Phosphatidylethanolamine (dihexadecanoyl, n-C16:0) [cytosol] + 0.031798 Phosphatidylethanolamine (dihexadecanoyl, n-C16:0) [periplasm] + 0.009618 Phosphatidylethanolamine (dihexadec-9enoyl, n-C16:1) [cytosol] + 0.024732 Phosphatidylethanolamine (dihexadec-9enoyl, n-C16:1) [periplasm] + 0.004957 Phosphatidylethanolamine (dioctadec-11-enoyl, n-C18:1) [cytosol] + 0.012747 Phosphatidylethanolamine (dioctadec-11-enoyl, n-C18:1) [periplasm] + 0.005707 Phosphatidylglycerol (dihexadecanoyl, n-C16:0) [cytosol] + 0.004892 Phosphatidylglycerol (dihexadecanoyl, n-C16:0) [periplasm] + 0.004439 Phosphatidylglycerol (dihexadec-9-enoyl, n-C16:1) [cytosol] + 0.003805 Phosphatidylglycerol (dihexadec-9-enoyl, n-C16:1) [periplasm] + 0.002288 Phosphatidylglycerol (dioctadec-11-enoyl, n-C18:1) [cytosol] + 0.001961 Phosphatidylglycerol (dioctadec-11-enoyl, n-C18:1) [periplasm] + 0.180021 L-Phenylalanine [cytosol] + 0.000223 Protoheme C34H30FeN4O4 [cytosol] + 0.214798 L-Proline [cytosol] + 0.03327 Putrescine [cytosol] + 0.000223 Pyridoxal 5'-phosphate [cytosol] + 0.000223 Ubiquinol-8 [cytosol] + 0.000223 Riboflavin C17H20N4O6 [cytosol] + 0.209684 L-Serine [cytosol] + 0.000223 Siroheme C42H36FeN4O16 [cytosol] + 0.004126 Sulfate [cytosol] + 0.006744 Spermidine [cytosol] + 9.8e-05 Succinyl-CoA [cytosol] + 0.000223 5,6,7,8-Tetrahydrofolate [cytosol] + 0.000223 Thiamine diphosphate [cytosol] + 0.246506 L-Threonine [cytosol] + 0.055234 L-Tryptophan [cytosol] + 0.133993 L-Tyrosine [cytosol] + 5.5e-05 Undecaprenyl diphosphate [cytosol] + 0.140101 UTP C9H11N2O15P3 [cytosol] + 0.411184 L-Valine [cytosol] + 0.000324 Zinc [cytosol] → 53.95 ADP C10H12N5O10P2 [cytosol] + 53.95 H+ [cytosol] + 53.9459 Phosphate [cytosol] + 0.749831 Diphosphate [cytosol]. E. coli biomass objective function (iJO1366) - WT - with 53.95 GAM estimate, no gene assigned.
- ATP C10H12N5O13P3 + H2O → ADP C10H12N5O10P2 + H+ + Phosphate in the cytosol. ATP maintenance requirement (EC 3.6.1.15, 3.6.1.3, 3.6.1.5), no gene assigned.
- ATP C10H12N5O13P3 + H2O → ADP C10H12N5O10P2 + H+ + Phosphate in the cytosol. Nucleoside-triphosphatase (ATP) (EC 3.6.1.15, 3.6.1.3, 3.6.1.5), encoded by hscC or rsgA.

Genes: hscC, rsgA